A KEGG organism pathway
Organism: Streptomyces noursei NK660 (Prokaryotes > Bacteria > Actinomycetota > Streptomyces)
Projected from a reference pathway through KEGG orthologs, so not all of it need apply to this organism.

Reaction sequence 1 (genes listed for only part of it):
(1) Pyruvate => (R)-2-Methylmalate. Reaction R07399. No gene is listed for this step.
(2) (R)-2-Methylmalate <=> 2-Methylmaleate. (R)-2-Methylmalate <=> 2-Methylmaleate + H2O (R03896, EC 4.2.1.35). Catalysed by 3-isopropylmalate/(R)-2-methylmalate dehydratase large subunit: DC74_7620, DC74_5682; 3-isopropylmalate/(R)-2-methylmalate dehydratase small subunit: DC74_7618, DC74_5683.
(3) 2-Methylmaleate <=> D-erythro-3-Methylmalate. 2-Methylmaleate + H2O <=> D-erythro-3-Methylmalate (R03898, EC 4.2.1.35). Catalysed by 3-isopropylmalate/(R)-2-methylmalate dehydratase large subunit: DC74_7620, DC74_5682; 3-isopropylmalate/(R)-2-methylmalate dehydratase small subunit: DC74_7618, DC74_5683.
(4) D-erythro-3-Methylmalate <=> 2-Oxobutanoate. 2-Oxobutanoate + CO2 + NADH + H+ <=> D-erythro-3-Methylmalate + NAD+ (R00994, EC 1.1.1.85). Catalysed by 3-isopropylmalate dehydrogenase: DC74_5654, DC74_7621.

Further reactions:
* Pyruvate => Parapyruvate. Parapyruvate <=> 2 Pyruvate (R00008, EC 4.1.3.17). Catalysed by 4-hydroxy-4-methyl-2-oxoglutarate aldolase: DC74_7760.
* Pyruvate => (S)-2-Acetolactate. (S)-2-Acetolactate + CO2 <=> 2 Pyruvate (R00226, EC 2.2.1.6). Catalysed by acetolactate synthase I/II/III large subunit: DC74_1872, DC74_5641, DC74_3240; acetolactate synthase I/III small subunit: DC74_5642.
* Propanoyl-CoA + Glyoxylate <=> L-erythro-3-Methylmalyl-CoA (R00934, EC 4.1.3.24). Catalysed by malyl-CoA/(S)-citramalyl-CoA lyase: DC74_4078.
* Itaconate <=> Itaconyl-CoA. ATP + Itaconate + CoA <=> ADP + Orthophosphate + Itaconyl-CoA (R02404, EC 6.2.1.5). Catalysed by succinyl-CoA synthetase alpha subunit: DC74_4990; succinyl-CoA synthetase beta subunit: DC74_4989.
* Itaconyl-CoA <=> Itaconate. Succinyl-CoA + Itaconate <=> Succinate + Itaconyl-CoA (R02407, EC 2.8.3.-). Catalysed by itaconate CoA-transferase: DC74_7458.
* (3S)-Citramalyl-CoA <=> Pyruvate. (3S)-Citramalyl-CoA <=> Acetyl-CoA + Pyruvate (R00237, EC 4.1.3.25). Catalysed by malyl-CoA/(S)-citramalyl-CoA lyase: DC74_4078.
* (S)-2-Methylmalate <=> (3S)-Citramalyl-CoA. Succinyl-CoA + (S)-2-Methylmalate <=> Succinate + (3S)-Citramalyl-CoA (R03154, EC 2.8.3.22). Catalysed by itaconate CoA-transferase: DC74_7458.

The pathway described above: C5-Branched dibasic acid metabolism - Streptomyces noursei NK660
KEGG pathway salu00660
Class: Metabolism > Carbohydrate metabolism
